Glycolysis/gluconeogenesis in Lactobacillus crispatus MV 3A US
Subsystem of AGORA2 Lactobacillus crispatus MV 3A US, a genome-scale metabolic model of Lactobacillus crispatus MV 3A US, version 2.01. It holds 28 reactions and 49 genes.
Reactions are grouped by the subsystem they have in other AGORA2 strains.

1. 6-phospho-beta-glucosidase, EC 3.2.1.86
   H2O + Salicin 6-phosphate -> 2-(Hydroxymethyl)phenol + D-Glucose 6-phosphate  (cytoplasm)
   Genes: HMPREF0508_RS01145 or WP_005724588.1 or HMPREF0508_RS00370 or WP_005724509.1 or HMPREF0508_RS01095 or WP_005724592.1 or HMPREF0508_RS01130
   MetaNetX MNXR68225

2. alpha-D-Glucose 6-phosphate ketol-isomerase, EC 5.3.1.9
   D-Glucose 6-phosphate <-> beta-D-glucose 6-phosphate  (cytoplasm)
   Genes: HMPREF0508_RS00520 or WP_005718758.1
   MetaNetX MNXR69084

3. beta-D-Glucose 6-phosphate ketol-isomerase, EC 5.3.1.9
   beta-D-glucose 6-phosphate <-> D-Fructose 6-phosphate  (cytoplasm)
   Genes: HMPREF0508_RS00520 or WP_005718758.1
   MetaNetX MNXR82946

4. Phosphofructokinase, EC 2.7.1.11
   ATP + D-Fructose 6-phosphate -> ADP + D-Fructose 1,6-bisphosphate + H+  (cytoplasm)
   Genes: 575597.3.753_22.peg
   MetaNetX MNXR102507

5. Fructose-Bisphosphate Aldolase, EC 4.1.2.13
   D-Fructose 1,6-bisphosphate <-> Dihydroxyacetone phosphate + Glyceraldehyde 3-phosphate  (cytoplasm)
   Genes: 575597.3.1815_5.peg or 575597.3.2141_5.peg
   Rhea 14732; KEGG R01068; MetaNetX MNXR99459

6. Triose-Phosphate Isomerase, EC 5.3.1.1
   Dihydroxyacetone phosphate <-> Glyceraldehyde 3-phosphate  (cytoplasm)
   Genes: 575597.3.149_45.peg
   KEGG R01015; MetaNetX MNXR104918

7. Glyceraldehyde-3-Phosphate Dehydrogenase, EC 1.2.1.12, 1.2.1.59
   Glyceraldehyde 3-phosphate + NAD+ + phosphate <-> 3-Phospho-D-glyceroyl phosphate + H+ + NADH  (cytoplasm)
   Genes: 575597.3.147_11.peg
   Rhea 10303; KEGG R01061; MetaNetX MNXR100040

8. D-Glyceraldehyde-3-phosphate:NADP+ oxidoreductase(phosphorylating), EC 1.2.1.13, 1.2.1.59
   Glyceraldehyde 3-phosphate + NADP+ + phosphate <-> 3-Phospho-D-glyceroyl phosphate + H+ + NADPH  (cytoplasm)
   Genes: 575597.3.2162_12.peg
   MetaNetX MNXR50925

9. Phosphoglycerate Kinase, EC 2.7.2.3
   3-Phospho-D-glycerate + ATP <-> 3-Phospho-D-glyceroyl phosphate + ADP  (cytoplasm)
   Genes: 575597.3.148_30.peg
   Rhea 14804; KEGG R01512; MetaNetX MNXR102538

10. Glucose-6-Phosphate Isomerase, EC 5.3.1.9
   D-Glucose 6-phosphate <-> D-Fructose 6-phosphate  (cytoplasm)
   Genes: 575597.3.204_27.peg
   MetaNetX MNXR102535

11. phosphoglucomutase, EC 5.4.2.2
   beta D-Glucose 1-phosphate <-> beta-D-glucose 6-phosphate  (cytoplasm)
   Genes: HMPREF0508_RS02280 or pgmB or pgmB or HMPREF0508_RS02280
   MetaNetX MNXR6562

12. Phosphoglucomutase, EC 5.4.2.2, 5.4.2.5, 5.4.2.8
   D-Glucose 1-phosphate <-> D-Glucose 6-phosphate  (cytoplasm)
   Genes: WP_005718648.1 or HMPREF0508_RS02280 or pgmB
   KEGG R08639; MetaNetX MNXR102548

13. Salicin 6 phosphate glucohydrolase, EC 3.2.1.86
   H2O + Salicin 6-phosphate -> 2-(Hydroxymethyl)phenol + beta-D-glucose 6-phosphate  (cytoplasm)
   Genes: WP_005724509.1 or HMPREF0508_RS00370 or WP_005724588.1 or HMPREF0508_RS01145 or HMPREF0508_RS01130 or WP_005724592.1 or HMPREF0508_RS01095 or HMPREF0508_RS01130 or HMPREF0508_RS01095 or WP_005724592.1 or WP_005724509.1 or WP_005724588.1 or HMPREF0508_RS01145 or HMPREF0508_RS00370
   MetaNetX MNXR54928

14. Arbutin 6-phosphate glucohydrolase, EC 3.2.1.86
   Arbutin 6-phosphate + H2O -> D-Glucose 6-phosphate + Hydroquinone  (cytoplasm)
   Genes: WP_005724592.1 or HMPREF0508_RS01095 or HMPREF0508_RS01130 or HMPREF0508_RS00370 or HMPREF0508_RS01145 or WP_005724588.1 or WP_005724509.1
   MetaNetX MNXR80352

15. Arbutin 6-phosphate glucohydrolase, EC 3.2.1.86
   Arbutin 6-phosphate + H2O -> beta-D-glucose 6-phosphate + Hydroquinone  (cytoplasm)
   Genes: WP_005724509.1 or WP_005724588.1 or HMPREF0508_RS01145 or HMPREF0508_RS00370 or HMPREF0508_RS01130 or HMPREF0508_RS01095 or WP_005724592.1 or HMPREF0508_RS01130 or HMPREF0508_RS01095 or WP_005724592.1 or WP_005724509.1 or HMPREF0508_RS01145 or WP_005724588.1 or HMPREF0508_RS00370
   MetaNetX MNXR79708

16. alpha-D-Hexose 1-phosphate 1,6-phosphomutase
   alpha-D-Hexose 1-phosphate <-> alpha-D-Hexose 6-phosphate  (cytoplasm)
   Genes: pgmB or HMPREF0508_RS02280

17. alcohol dehydrogenase (ethanol), EC 1.1.1.1, 1.1.1.71
   Ethanol + NAD+ <-> Acetaldehyde + H+ + NADH  (cytoplasm)
   Genes: HMPREF0508_RS01310 or WP_005726971.1 or HMPREF0508_RS01410 or WP_005726971.1 or HMPREF0508_RS01310 or HMPREF0508_RS01410
   Rhea 25293; KEGG R00754; MetaNetX MNXR95725

18. 6-phospho-beta-glucosidase, EC 3.2.1.86
   6-Phospho-beta-D-glucosyl-(1,4)-D-glucose + H2O -> D-Glucose 6-phosphate + D-glucose  (cytoplasm)
   Genes: HMPREF0508_RS01145 or WP_005724588.1 or HMPREF0508_RS00370 or WP_005724509.1 or HMPREF0508_RS01095 or WP_005724592.1 or HMPREF0508_RS01130 or HMPREF0508_RS01130 or HMPREF0508_RS01095 or WP_005724592.1 or WP_005724509.1 or WP_005724588.1 or HMPREF0508_RS01145 or HMPREF0508_RS00370
   MetaNetX MNXR93692

19. aldose 1-epimerase (glucose), reversible, EC 5.1.3.3
   beta D-glucose <-> D-glucose  (cytoplasm)
   Genes: HMPREF0508_RS05225 or WP_005720244.1 or WP_005718431.1
   MetaNetX MNXR93728

20. Hexokinase (D-Glucose:ATP), EC 2.7.1.1, 2.7.1.2
   ATP + D-glucose -> ADP + D-Glucose 6-phosphate + H+  (cytoplasm)
   Genes: WP_005719796.1
   Rhea 17828; KEGG R00299; MetaNetX MNXR100612

21. Enolase, EC 4.2.1.11
   D-Glycerate 2-phosphate <-> H2O + Phosphoenolpyruvate  (cytoplasm)
   Genes: 575597.3.333_3.peg
   Rhea 10167; KEGG R00658; MetaNetX MNXR97932

22. Pyruvate Kinase, EC 2.7.1.40
   ADP + H+ + Phosphoenolpyruvate -> ATP + Pyruvate  (cytoplasm)
   Genes: 575597.3.754_36.peg
   Rhea 18160; KEGG R00200; MetaNetX MNXR103371

23. L-Lactate Dehydrogenase, EC 1.1.1.27
   L-lactate + NAD+ <-> H+ + NADH + Pyruvate  (cytoplasm)
   Genes: WP_005719855.1 or HMPREF0508_RS08475 or HMPREF0508_RS07755 or WP_005721100.1 or E6A57_RS04900 or HMPREF0508_RS01560 or WP_005719855.1 or WP_005721100.1 or HMPREF0508_RS01560 or E6A57_RS04900 or HMPREF0508_RS08475 or HMPREF0508_RS07755
   Rhea 23447; KEGG R00703; MetaNetX MNXR101040

24. phosphoenolpyruvate synthase, EC 2.7.9.2
   ATP + H2O + Pyruvate -> AMP + 2 H+ + Phosphoenolpyruvate + phosphate  (cytoplasm)
   Genes: WP_005725615.1 or HMPREF0508_RS10235
   MetaNetX MNXR4414

25. fructose-1-phosphate kinase, EC 2.7.1.56
   ATP + D-Fructose 1-phosphate -> ADP + D-Fructose 1,6-bisphosphate + H+  (cytoplasm)
   Genes: (unknown gene and (HMPREF0508_RS01840 or pfkB)) or WP_005719544.1 or HMPREF0508_RS05235
   MetaNetX MNXR2301

26. ATPD-glucose 6-phosphotransferase, EC 2.7.1.1
   ATP + beta D-glucose -> ADP + beta-D-glucose 6-phosphate + H+  (cytoplasm)
   Genes: WP_005719796.1
   MetaNetX MNXR5673

27. Phosphofructokinase, EC 2.7.1.11
   ATP + D-Tagatose 6-phosphate -> ADP + H+ + D-Tagatose 1,6-biphosphate  (cytoplasm)
   Genes: ((HMPREF0508_RS01840 or pfkB) and unknown gene) or pfkA or HMPREF0508_RS03245 or HMPREF0508_RS02740 or HMPREF0508_RS02735 or WP_005719544.1 or HMPREF0508_RS05235
   MetaNetX MNXR4173

28. Phosphoglycerate Mutase, EC 5.4.2.1, 5.4.2.11, 5.4.2.12
   D-Glycerate 2-phosphate <-> 3-Phospho-D-glycerate  (cytoplasm)
   Genes: 575597.3.1592_33.peg or 575597.3.1920_33.peg or 575597.3.2106_33.peg or 575597.3.550_33.peg
   Rhea 15904; KEGG R01518; MetaNetX MNXR102547